# Carbon metabolism - Malurus melanocephalus (red-backed fairy wren)
KEGG pathway mmea01200
Organism: Malurus melanocephalus (red-backed fairy wren) (Eukaryotes > Animals > Birds > Passeriformes)
Genes are placed on KEGG's reference pathway by orthology. The organism may not use every step.
Class: Pathway map

[Pentose phosphate pathway (Pentose phosphate cycle) (module M00004, complete in this genome)]
(1) beta-D-Glucose 6-phosphate => D-Glucono-1,5-lactone 6-phosphate. beta-D-Glucose 6-phosphate + NADP+ <=> D-Glucono-1,5-lactone 6-phosphate + NADPH + H+ (R02736, EC 1.1.1.363, 1.1.1.49). Catalysed by glucose-6-phosphate 1-dehydrogenase: G6PD (130587451); hexose-6-phosphate dehydrogenase: H6PD (130579302). Alternatively: beta-D-Glucose 6-phosphate + NAD+ <=> D-Glucono-1,5-lactone 6-phosphate + NADH + H+ (R10907, EC 1.1.1.363). Catalysed by glucose-6-phosphate 1-dehydrogenase: G6PD.
(2) D-Glucono-1,5-lactone 6-phosphate => 6-Phospho-D-gluconate. D-Glucono-1,5-lactone 6-phosphate + H2O <=> 6-Phospho-D-gluconate (R02035, EC 3.1.1.31). Catalysed by 6-phosphogluconolactonase: PGLS (130587227); hexose-6-phosphate dehydrogenase: H6PD.
(3) 6-Phospho-D-gluconate => D-Ribulose 5-phosphate. 6-Phospho-D-gluconate + NADP+ <=> D-Ribulose 5-phosphate + CO2 + NADPH + H+ (R01528, EC 1.1.1.44). Catalysed by 6-phosphogluconate dehydrogenase: PGD (130579287). Alternatively: 6-Phospho-D-gluconate + NAD+ <=> D-Ribulose 5-phosphate + CO2 + NADH + H+ (R10221, EC 1.1.1.343). Catalysed by 6-phosphogluconate dehydrogenase: PGD.
(4) D-Ribulose 5-phosphate <=> D-Xylulose 5-phosphate (R01529, EC 5.1.3.1). Catalysed by ribulose-phosphate 3-epimerase: RPE (130588877).
(5) From the product of step 3: D-Ribulose 5-phosphate <=> D-Ribose 5-phosphate. D-Ribose 5-phosphate <=> D-Ribulose 5-phosphate (R01056, EC 5.3.1.6). Catalysed by ribose 5-phosphate isomerase A: RPIA (130589244).
(6) D-Ribose 5-phosphate + D-Xylulose 5-phosphate <=> Sedoheptulose 7-phosphate + D-Glyceraldehyde 3-phosphate. Sedoheptulose 7-phosphate + D-Glyceraldehyde 3-phosphate <=> D-Ribose 5-phosphate + D-Xylulose 5-phosphate (R01641, EC 2.2.1.1). Catalysed by transketolase: TKT (130581967).
(7) Sedoheptulose 7-phosphate + D-Glyceraldehyde 3-phosphate <=> D-Erythrose 4-phosphate + D-Fructose 6-phosphate (R08575, EC 2.2.1.2). Catalysed by transaldolase: TALDO1 (130583392).
(8) D-Erythrose 4-phosphate + D-Xylulose 5-phosphate <=> D-Fructose 6-phosphate + D-Glyceraldehyde 3-phosphate. D-Fructose 6-phosphate + D-Glyceraldehyde 3-phosphate <=> D-Erythrose 4-phosphate + D-Xylulose 5-phosphate (R01067, EC 2.2.1.1). Catalysed by transketolase: TKT.
(9) D-Fructose 6-phosphate <=> alpha-D-Glucose 6-phosphate. alpha-D-Glucose 6-phosphate <=> D-Fructose 6-phosphate (R13199, EC 5.3.1.9). Catalysed by glucose-6-phosphate isomerase: GPI (130578304).
(10) alpha-D-Glucose 6-phosphate <=> beta-D-Glucose 6-phosphate (R02739, EC 5.3.1.9). Catalysed by glucose-6-phosphate isomerase: GPI.

[Glycolysis (Embden-Meyerhof pathway), glucose => pyruvate (module M00001, complete in this genome)]
(1) alpha-D-Glucose => alpha-D-Glucose 6-phosphate. ATP + alpha-D-Glucose <=> ADP + alpha-D-Glucose 6-phosphate (R01786, EC 2.7.1.1, 2.7.1.2). Catalysed by hexokinase: HK1 (130577982), 130577997, HK3 (130580795), 130584457; glucokinase: GCK (130585276). Alternatively: alpha-D-Glucose + ADP <=> alpha-D-Glucose 6-phosphate + AMP (R09085, EC 2.7.1.147). Catalysed by ADP-dependent glucokinase: ADPGK (130580935).
(2) alpha-D-Glucose 6-phosphate <=> D-Fructose 6-phosphate. Reaction R13199 (GPI), as in step 9 of module M00004.
(3) D-Fructose 6-phosphate => D-Fructose 1,6-bisphosphate. ATP + D-Fructose 6-phosphate <=> ADP + D-Fructose 1,6-bisphosphate (R00756, EC 2.7.1.11). Catalysed by 6-phosphofructokinase 1: PFKP (130576459), PFKL (130583127), PFKM (130586593).
(4) D-Fructose 1,6-bisphosphate <=> Glycerone phosphate + D-Glyceraldehyde 3-phosphate (R01068, EC 4.1.2.13). Catalysed by fructose-bisphosphate aldolase, class I: ALDOC (130576991), ALDOB (130583637).
(5) Glycerone phosphate <=> D-Glyceraldehyde 3-phosphate. D-Glyceraldehyde 3-phosphate <=> Glycerone phosphate (R01015, EC 5.3.1.1). Catalysed by triosephosphate isomerase (TIM): TPI1 (130574792).
(6) D-Glyceraldehyde 3-phosphate <=> 3-Phospho-D-glyceroyl phosphate. D-Glyceraldehyde 3-phosphate + Orthophosphate + NAD+ <=> 3-Phospho-D-glyceroyl phosphate + NADH + H+ (R01061, EC 1.2.1.12). Catalysed by glyceraldehyde 3-phosphate dehydrogenase (phosphorylating): GAPDH (130574768).
(7) 3-Phospho-D-glyceroyl phosphate <=> 3-Phospho-D-glycerate. ATP + 3-Phospho-D-glycerate <=> ADP + 3-Phospho-D-glyceroyl phosphate (R01512, EC 2.7.2.3). Catalysed by phosphoglycerate kinase: PGK1 (130575899).
(8) 3-Phospho-D-glycerate <=> 2-Phospho-D-glycerate. 2-Phospho-D-glycerate <=> 3-Phospho-D-glycerate (R01518, EC 5.4.2.11). Catalysed by 2,3-bisphosphoglycerate-dependent phosphoglycerate mutase: PGAM1 (130582022).
(9) 2-Phospho-D-glycerate <=> Phosphoenolpyruvate. 2-Phospho-D-glycerate <=> Phosphoenolpyruvate + H2O (R00658, EC 4.2.1.11). Catalysed by enolase 1/2/3: ENO2 (130574789), ENO1 (130579297); enolase 4: ENO4 (130575997).
(10) Phosphoenolpyruvate => Pyruvate. ATP + Pyruvate <=> ADP + Phosphoenolpyruvate (R00200, EC 2.7.1.40). Catalysed by pyruvate kinase: PKM (130580922).

[Citrate cycle, second carbon oxidation, 2-oxoglutarate => oxaloacetate (module M00011, complete in this genome)]
(1) 2-Oxoglutarate + Enzyme N6-(lipoyl)lysine => [Dihydrolipoyllysine-residue succinyltransferase] S-succinyldihydrolipoyllysine. 2-Oxoglutarate + Thiamin diphosphate <=> 3-Carboxy-1-hydroxypropyl-ThPP + CO2 (R00621, EC 1.2.4.2). Catalysed by 2-oxoglutarate dehydrogenase E1 component: OGDHL (130576604), 130585277. Then: 3-Carboxy-1-hydroxypropyl-ThPP + Enzyme N6-(lipoyl)lysine <=> [Dihydrolipoyllysine-residue succinyltransferase] S-succinyldihydrolipoyllysine + Thiamin diphosphate (R03316, EC 1.2.4.2). Catalysed by 2-oxoglutarate dehydrogenase E1 component: OGDHL, 130585277. Alternatively: 2-Oxoglutarate + Enzyme N6-(lipoyl)lysine <=> [Dihydrolipoyllysine-residue succinyltransferase] S-succinyldihydrolipoyllysine + CO2 (R01700, EC 1.2.4.2). Catalysed by 2-oxoglutarate dehydrogenase E1 component: OGDHL, 130585277.
(2) [Dihydrolipoyllysine-residue succinyltransferase] S-succinyldihydrolipoyllysine => Succinyl-CoA + Enzyme N6-(dihydrolipoyl)lysine. Succinyl-CoA + Enzyme N6-(dihydrolipoyl)lysine <=> CoA + [Dihydrolipoyllysine-residue succinyltransferase] S-succinyldihydrolipoyllysine (R02570, EC 2.3.1.61). Catalysed by 2-oxoglutarate dehydrogenase E2 component (dihydrolipoamide succinyltransferase): DLST (130577923).
(3) Enzyme N6-(dihydrolipoyl)lysine => Enzyme N6-(lipoyl)lysine. Enzyme N6-(dihydrolipoyl)lysine + NAD+ <=> Enzyme N6-(lipoyl)lysine + NADH + H+ (R07618, EC 1.8.1.4). Catalysed by dihydrolipoyl dehydrogenase: 130575847.
(4) Succinyl-CoA <=> Succinate. GTP + Succinate + CoA <=> GDP + Orthophosphate + Succinyl-CoA (R00432, EC 6.2.1.4). Catalysed by succinyl-CoA synthetase alpha subunit: SUCLG1 (130589243); succinyl-CoA synthetase beta subunit: SUCLG2 (130573726), SUCLA2 (130574247). Alternatively: ITP + Succinate + CoA <=> IDP + Orthophosphate + Succinyl-CoA (R00727, EC 6.2.1.4). Catalysed by succinyl-CoA synthetase alpha subunit: SUCLG1; succinyl-CoA synthetase beta subunit: SUCLG2, SUCLA2.
(5) Succinate <=> Fumarate. Quinone + Succinate <=> Hydroquinone + Fumarate (R02164, EC 1.3.5.1). Catalysed by succinate dehydrogenase (ubiquinone) flavoprotein subunit: SDHA (130582910); succinate dehydrogenase (ubiquinone) iron-sulfur subunit: SDHB (130587588); succinate dehydrogenase (ubiquinone) cytochrome b560 subunit: SDHC (130587725); succinate dehydrogenase (ubiquinone) membrane anchor subunit: SDHD (130585567).
(6) Fumarate <=> (S)-Malate. (S)-Malate <=> Fumarate + H2O (R01082, EC 4.2.1.2). Catalysed by fumarate hydratase, class II: FH (130582914).
(7) (S)-Malate <=> Oxaloacetate. (S)-Malate + NAD+ <=> Oxaloacetate + NADH + H+ (R00342, EC 1.1.1.37). Catalysed by malate dehydrogenase: MDH1 (130582093); malate dehydrogenase: MDH2 (130577753).

[Glycine cleavage system (module M00621, complete in this genome)]
(1) Glycine + Lipoylprotein <=> [Protein]-S8-aminomethyldihydrolipoyllysine + CO2 (R03425, EC 1.4.4.2). Catalysed by glycine cleavage system P protein (glycine dehydrogenase): 130580470.
(2) [Protein]-S8-aminomethyldihydrolipoyllysine + Tetrahydrofolate <=> Dihydrolipoylprotein + 5,10-Methylenetetrahydrofolate + Ammonia (R04125, EC 2.1.2.10). Catalysed by glycine cleavage system T protein (aminomethyltransferase): AMT (130574689).
(3) Dihydrolipoylprotein => Lipoylprotein. Dihydrolipoylprotein + NAD+ <=> Lipoylprotein + NADH + H+ (R03815, EC 1.8.1.4). Catalysed by dihydrolipoyl dehydrogenase: 130575847.
(4) From the substrate of step 2: Glycine + Tetrahydrofolate => Ammonia + 5,10-Methylenetetrahydrofolate. Glycine + Tetrahydrofolate + NAD+ <=> 5,10-Methylenetetrahydrofolate + Ammonia + CO2 + NADH + H+ (R01221, EC 1.4.1.27). Catalysed by glycine cleavage system P protein (glycine dehydrogenase): 130580470; dihydrolipoyl dehydrogenase: 130575847; glycine cleavage system T protein (aminomethyltransferase): AMT; glycine cleavage system H protein: GCSH (130577286).

[Serine biosynthesis, glycerate-3P => serine (module M00020, complete in this genome)]
(1) 3-Phospho-D-glycerate => 3-Phosphonooxypyruvate. 3-Phospho-D-glycerate + NAD+ <=> 3-Phosphonooxypyruvate + NADH + H+ (R01513, EC 1.1.1.95). Catalysed by D-3-phosphoglycerate dehydrogenase / 2-oxoglutarate reductase: PHGDH (130577440).
(2) 3-Phosphonooxypyruvate => O-Phospho-L-serine. O-Phospho-L-serine + 2-Oxoglutarate <=> 3-Phosphonooxypyruvate + L-Glutamate (R04173, EC 2.6.1.52). Catalysed by phosphoserine aminotransferase: PSAT1 (130573248).
(3) O-Phospho-L-serine => L-Serine. O-Phospho-L-serine + H2O <=> L-Serine + Orthophosphate (R00582, EC 3.1.3.3). Catalysed by phosphoserine phosphatase: PSPH (130586016).

[Propanoyl-CoA metabolism, propanoyl-CoA => succinyl-CoA (module M00741, complete in this genome)]
(1) Propanoyl-CoA => (S)-Methylmalonyl-CoA. ATP + Propanoyl-CoA + HCO3- <=> ADP + Orthophosphate + (S)-Methylmalonyl-CoA (R01859, EC 6.4.1.3). Catalysed by propionyl-CoA carboxylase alpha subunit: PCCA (130573652); propionyl-CoA carboxylase beta subunit: PCCB (130581489).
(2) (S)-Methylmalonyl-CoA => (R)-Methylmalonyl-CoA. (R)-Methylmalonyl-CoA <=> (S)-Methylmalonyl-CoA (R02765, EC 5.1.99.1). Catalysed by methylmalonyl-CoA/ethylmalonyl-CoA epimerase: MCEE (130583255).
(3) (R)-Methylmalonyl-CoA <=> Succinyl-CoA (R00833, EC 5.4.99.2). Catalysed by methylmalonyl-CoA mutase: MMUT (130578990).

[Reductive pentose phosphate cycle (Calvin cycle) (module M00165, partly present)]
(1) CO2 + D-Ribulose 1,5-bisphosphate => 3-Phospho-D-glycerate. Reaction R00024. No gene is listed for this step.
(2) 3-Phospho-D-glycerate <=> 3-Phospho-D-glyceroyl phosphate. Reaction R01512 (PGK1), as in step 7 of module M00001.
(3) 3-Phospho-D-glyceroyl phosphate <=> D-Glyceraldehyde 3-phosphate. Reaction R01061 (GAPDH), as in step 6 of module M00001.
(4) D-Glyceraldehyde 3-phosphate <=> Glycerone phosphate. Reaction R01015 (TPI1), as in step 5 of module M00001.
(5) D-Glyceraldehyde 3-phosphate + Glycerone phosphate <=> D-Fructose 1,6-bisphosphate. Reaction R01068 (ALDOC, ALDOB), as in step 4 of module M00001.
(6) D-Fructose 1,6-bisphosphate => D-Fructose 6-phosphate. D-Fructose 1,6-bisphosphate + H2O <=> D-Fructose 6-phosphate + Orthophosphate (R00762, EC 3.1.3.11). Catalysed by fructose-1,6-bisphosphatase I: FBP1 (130575824), 130575825.
(7) D-Fructose 6-phosphate + D-Glyceraldehyde 3-phosphate <=> D-Erythrose 4-phosphate + D-Xylulose 5-phosphate. Reaction R01067 (TKT), as in step 8 of module M00004.
(8) D-Erythrose 4-phosphate + Glycerone phosphate => Sedoheptulose 1,7-bisphosphate. Sedoheptulose 1,7-bisphosphate <=> Glycerone phosphate + D-Erythrose 4-phosphate (R01829, EC 4.1.2.13). Catalysed by fructose-bisphosphate aldolase, class I: ALDOC, ALDOB.
(9) From the product of step 7: D-Erythrose 4-phosphate + D-Fructose 6-phosphate <=> Sedoheptulose 7-phosphate + D-Glyceraldehyde 3-phosphate. Reaction R08575 (TALDO1), as in step 7 of module M00004.
(10) From the product of step 8: Sedoheptulose 1,7-bisphosphate => Sedoheptulose 7-phosphate. Reaction R01845. No gene is listed for this step.
(11) Sedoheptulose 7-phosphate + D-Glyceraldehyde 3-phosphate <=> D-Ribose 5-phosphate + D-Xylulose 5-phosphate. Reaction R01641 (TKT), as in step 6 of module M00004.
(12) D-Ribose 5-phosphate <=> D-Ribulose 5-phosphate. Reaction R01056 (RPIA), as in step 5 of module M00004.
(13) From the product of step 11: D-Xylulose 5-phosphate <=> D-Ribulose 5-phosphate. Reaction R01529 (RPE), as in step 4 of module M00004.
(14) D-Ribulose 5-phosphate => D-Ribulose 1,5-bisphosphate. Reaction R01523. No gene is listed for this step.

[Citrate cycle (TCA cycle, Krebs cycle) (module M00009, partly present)]
(1) Acetyl-CoA + Oxaloacetate <=> Citrate. Reaction R00351. No gene is listed for this step.
(2) Citrate => Isocitrate. Citrate <=> cis-Aconitate + H2O (R01325, EC 4.2.1.3). Catalysed by aconitate hydratase: ACO1 (130577579), ACO2 (130588136). Then: Isocitrate <=> cis-Aconitate + H2O (R01900, EC 4.2.1.3). Catalysed by aconitate hydratase: ACO1, ACO2. Alternatively: Citrate <=> Isocitrate (R01324, EC 4.2.1.3). Catalysed by aconitate hydratase: ACO1, ACO2.
(3) Isocitrate => 2-Oxoglutarate. Isocitrate + NADP+ <=> Oxalosuccinate + NADPH + H+ (R01899, EC 1.1.1.42). Catalysed by isocitrate dehydrogenase: IDH2 (130575814), IDH1 (130586182). Then: Oxalosuccinate <=> 2-Oxoglutarate + CO2 (R00268, EC 1.1.1.42). Catalysed by isocitrate dehydrogenase: IDH2, IDH1. Alternatively: Isocitrate + NADP+ <=> 2-Oxoglutarate + CO2 + NADPH + H+ (R00267, EC 1.1.1.42). Catalysed by isocitrate dehydrogenase: IDH2, IDH1. Alternatively: Isocitrate + NAD+ <=> 2-Oxoglutarate + CO2 + NADH + H+ (R00709, EC 1.1.1.41). Catalysed by isocitrate dehydrogenase (NAD+): IDH3A (130575039), IDH3B (130575467), IDH3G (130587781).
(4) 2-Oxoglutarate + Enzyme N6-(lipoyl)lysine => [Dihydrolipoyllysine-residue succinyltransferase] S-succinyldihydrolipoyllysine. Reaction R00621 (OGDHL, 130585277), as in step 1 of module M00011. Then: Reaction R03316 (OGDHL, 130585277), as in step 1 of module M00011. Alternatively: Reaction R01700 (OGDHL, 130585277), as in step 1 of module M00011.
(5) [Dihydrolipoyllysine-residue succinyltransferase] S-succinyldihydrolipoyllysine => Succinyl-CoA + Enzyme N6-(dihydrolipoyl)lysine. Reaction R02570 (DLST), as in step 2 of module M00011.
(6) Enzyme N6-(dihydrolipoyl)lysine => Enzyme N6-(lipoyl)lysine. Reaction R07618 (130575847), as in step 3 of module M00011.
(7) Succinyl-CoA <=> Succinate. Reaction R00432 (SUCLG1, SUCLG2, SUCLA2), as in step 4 of module M00011. Alternatively: Reaction R00727 (SUCLG1, SUCLG2, SUCLA2), as in step 4 of module M00011.
(8) Succinate <=> Fumarate. Reaction R02164 (SDHA, SDHB, SDHC, SDHD), as in step 5 of module M00011.
(9) Fumarate <=> (S)-Malate. Reaction R01082 (FH), as in step 6 of module M00011.
(10) (S)-Malate <=> Oxaloacetate. Reaction R00342 (MDH1, MDH2), as in step 7 of module M00011.

[Photorespiration (module M00532, partly present)]
(1) D-Ribulose 1,5-bisphosphate => 2-Phosphoglycolate + 3-Phospho-D-glycerate. Reaction R03140. No gene is listed for this step.
(2) 2-Phosphoglycolate => Glycolate. 2-Phosphoglycolate + H2O <=> Glycolate + Orthophosphate (R01334, EC 3.1.3.18). Catalysed by phosphoglycolate phosphatase: PGP (130576495).
(3) Glycolate + Oxygen <=> Glyoxylate + Hydrogen peroxide (R00475, EC 1.1.3.15). Catalysed by (S)-2-hydroxy-acid oxidase: HAO2 (130582281), HAO1 (130583440).
(4) Hydrogen peroxide => Oxygen. 2 Hydrogen peroxide <=> Oxygen + 2 H2O (R00009, EC 1.11.1.6). Catalysed by catalase: CAT (130580093).
(5) From the product of step 3: Glyoxylate + L-Glutamate => 2-Oxoglutarate + Glycine. Glycine + 2-Oxoglutarate <=> Glyoxylate + L-Glutamate (R00372, EC 2.6.1.44). Catalysed by alanine-glyoxylate transaminase / (R)-3-amino-2-methylpropionate-pyruvate transaminase: AGXT2 (130572764); alanine-glyoxylate transaminase / serine-glyoxylate transaminase / serine-pyruvate transaminase: AGXT (130586842).
Alternative to step 5: Glyoxylate => Glycine. L-Alanine + Glyoxylate <=> Pyruvate + Glycine (R00369, EC 2.6.1.44). Catalysed by alanine-glyoxylate transaminase / (R)-3-amino-2-methylpropionate-pyruvate transaminase: AGXT2; alanine-glyoxylate transaminase / serine-glyoxylate transaminase / serine-pyruvate transaminase: AGXT.
(6) Glycine => L-Serine. 5,10-Methylenetetrahydrofolate + Glycine + H2O <=> Tetrahydrofolate + L-Serine (R00945, EC 2.1.2.1). Catalysed by glycine hydroxymethyltransferase: SHMT1 (130582522), SHMT2 (130584153), 130587365.
(7) L-Serine + Glyoxylate <=> Hydroxypyruvate + Glycine (R00588, EC 2.6.1.45). Catalysed by alanine-glyoxylate transaminase / serine-glyoxylate transaminase / serine-pyruvate transaminase: AGXT.
(8) Hydroxypyruvate => D-Glycerate. Reaction R01388 or R01392. No gene is listed for this step.
(9) D-Glycerate => 3-Phospho-D-glycerate. Reaction R01514. No gene is listed for this step.
(10) From the product of step 7: Glycine => Ammonia. Reaction R01221 (130580470, 130575847, AMT, GCSH), as in step 4 of module M00621.

[Malonate semialdehyde pathway, propanoyl-CoA => acetyl-CoA (module M00013, partly present)]
(1) Propanoyl-CoA => Propenoyl-CoA. Electron-transferring flavoprotein + Propanoyl-CoA <=> Reduced electron-transferring flavoprotein + Propenoyl-CoA (R04432, EC 1.3.8.1). Catalysed by butyryl-CoA dehydrogenase: ACADS (130578013). Alternatively: Propanoyl-CoA + Oxygen <=> Propenoyl-CoA + Hydrogen peroxide (R12356, EC 1.3.3.6). Catalysed by acyl-CoA oxidase: ACOX3 (130573090), ACOX1 (130581079).
(2) Propenoyl-CoA => 3-Hydroxypropionyl-CoA. 3-Hydroxypropionyl-CoA <=> Propenoyl-CoA + H2O (R03045, EC 4.2.1.17). Catalysed by enoyl-CoA hydratase: ECHS1 (130585745).
(3) 3-Hydroxypropionyl-CoA => 3-Hydroxypropanoate. 3-Hydroxypropanoate + CoA <=> 3-Hydroxypropionyl-CoA + H2O (R03158, EC 3.1.2.4). Catalysed by 3-hydroxyisobutyryl-CoA hydrolase: HIBCH (130578190).
(4) 3-Hydroxypropanoate => 3-Oxopropanoate. Reaction R01608. No gene is listed for this step.
(5) 3-Oxopropanoate => Acetyl-CoA. 3-Oxopropanoate + CoA + NAD+ <=> Acetyl-CoA + CO2 + NADH + H+ (R00705, EC 1.2.1.18, 1.2.1.27). Catalysed by malonate-semialdehyde dehydrogenase (acetylating) / methylmalonate-semialdehyde dehydrogenase: ALDH6A1 (130576124). Alternatively: 3-Oxopropanoate + CoA + NADP+ <=> Acetyl-CoA + CO2 + NADPH + H+ (R00706, EC 1.2.1.18). Catalysed by malonate-semialdehyde dehydrogenase (acetylating) / methylmalonate-semialdehyde dehydrogenase: ALDH6A1.

[C4-dicarboxylic acid cycle, NAD - malic enzyme type (module M00171, partly present)]
(1) Phosphoenolpyruvate => Oxaloacetate. Reaction R00345. No gene is listed for this step.
(2) Oxaloacetate <=> L-Aspartate. L-Aspartate + 2-Oxoglutarate <=> Oxaloacetate + L-Glutamate (R00355, EC 2.6.1.1). Catalysed by aspartate aminotransferase, cytoplasmic: GOT1 (130582181); aspartate aminotransferase, mitochondrial: GOT2 (130579583).
(3) L-Aspartate <=> Oxaloacetate. Reaction R00355 (GOT1, GOT2), as in step 2 of module M00171.
(4) Oxaloacetate <=> (S)-Malate. Reaction R00342 (MDH1, MDH2), as in step 7 of module M00011.
(5) (S)-Malate <=> Pyruvate. (S)-Malate + NAD+ <=> Pyruvate + CO2 + NADH + H+ (R00214, EC 1.1.1.38). Catalysed by malate dehydrogenase (oxaloacetate-decarboxylating): ME2 (130586491).
(6) Pyruvate <=> L-Alanine. L-Alanine + 2-Oxoglutarate <=> Pyruvate + L-Glutamate (R00258, EC 2.6.1.2). Catalysed by alanine transaminase: GPT2 (130579106).
(7) L-Alanine <=> Pyruvate. Reaction R00258 (GPT2), as in step 6 of module M00171.
(8) Pyruvate => Phosphoenolpyruvate. Reaction R00206. No gene is listed for this step.

[Further reactions]
Crotonoyl-CoA <=> (S)-3-Hydroxybutanoyl-CoA. (S)-3-Hydroxybutanoyl-CoA <=> Crotonoyl-CoA + H2O (R03026, EC 4.2.1.17). Catalysed by enoyl-CoA hydratase: ECHS1.
Acetoacetyl-CoA <=> Acetyl-CoA. 2 Acetyl-CoA <=> CoA + Acetoacetyl-CoA (R00238, EC 2.3.1.9). Catalysed by acetyl-CoA C-acetyltransferase: ACAT2 (130572616), ACAT1 (130577266).
(2S)-Ethylmalonyl-CoA <=> (2R)-Ethylmalonyl-CoA (R09979, EC 5.1.99.1). Catalysed by methylmalonyl-CoA/ethylmalonyl-CoA epimerase: MCEE.
D-Glycerate => 2-Phospho-D-glycerate. D-Glycerate + ATP <=> 2-Phospho-D-glycerate + ADP (R08572, EC 2.7.1.165). Catalysed by glycerate 2-kinase: GLYCTK (130578600).
Acetate => Acetyl-CoA. ATP + Acetate + CoA <=> AMP + Diphosphate + Acetyl-CoA (R00235, EC 6.2.1.1). Catalysed by acetyl-CoA synthetase: 130576450, ACSS1 (130581298), ACSS2 (130585153).
Glycerone => Glycerone phosphate. ATP + Glycerone <=> ADP + Glycerone phosphate (R01011, EC 2.7.1.29). Catalysed by triose/dihydroxyacetone kinase / FAD-AMP lyase (cyclizing): TKFC (130580109).
(S)-Malate <=> Pyruvate + CO2. (S)-Malate + NADP+ <=> Pyruvate + CO2 + NADPH + H+ (R00216, EC 1.1.1.40). Catalysed by malate dehydrogenase (oxaloacetate-decarboxylating)(NADP+): ME1 (130575613), ME3 (130577952).
D-Ribose 5-phosphate <=> 5-Phospho-alpha-D-ribose 1-diphosphate. ATP + D-Ribose 5-phosphate <=> AMP + 5-Phospho-alpha-D-ribose 1-diphosphate (R01049, EC 2.7.6.1). Catalysed by ribose-phosphate pyrophosphokinase: PRPS1 (130577305), PRPS2 (130588649).
2-Oxoglutarate <=> L-Glutamate. L-Glutamate + NADP+ + H2O <=> 2-Oxoglutarate + Ammonia + NADPH + H+ (R00248, EC 1.4.1.3). Catalysed by glutamate dehydrogenase (NAD(P)+): GLUD1 (130576629).
Pyruvate => Acetyl-CoA. Pyruvate + CoA + NAD+ <=> Acetyl-CoA + CO2 + NADH + H+ (R00209, EC 1.2.1.104). Catalysed by pyruvate dehydrogenase E1 component subunit alpha: 130587884, 130587886; pyruvate dehydrogenase E1 component subunit beta: PDHB (130589159); dihydrolipoyl dehydrogenase: 130575847; pyruvate dehydrogenase E2 component (dihydrolipoyllysine-residue acetyltransferase): DLAT (130585564).
Butanoyl-CoA => Crotonoyl-CoA. Butanoyl-CoA + FAD <=> FADH2 + Crotonoyl-CoA (R01175, EC 1.3.3.6, 1.3.8.1). Catalysed by acyl-CoA oxidase: ACOX3, ACOX1; butyryl-CoA dehydrogenase: ACADS.
2-Oxoglutarate => Succinyl-CoA. 2-Oxoglutarate + CoA + NAD+ <=> Succinyl-CoA + CO2 + NADH + H+ (R08549, EC 1.2.1.105). Catalysed by 2-oxoglutarate dehydrogenase E1 component: OGDHL, 130585277; dihydrolipoyl dehydrogenase: 130575847; 2-oxoglutarate dehydrogenase E2 component (dihydrolipoamide succinyltransferase): DLST.
alpha-D-Glucose 6-phosphate <=> beta-D-Fructose 6-phosphate (R02740, EC 5.3.1.9). Catalysed by glucose-6-phosphate isomerase: GPI.
L-Serine => Ammonia + Pyruvate. L-Serine <=> Pyruvate + Ammonia (R00220, EC 4.3.1.17, 4.3.1.19). Catalysed by threonine dehydratase: 130573056; L-serine/L-threonine ammonia-lyase: SDSL (130578249).
Ammonia => Carbamoyl phosphate. 2 ATP + Ammonia + CO2 + H2O <=> 2 ADP + Orthophosphate + Carbamoyl phosphate (R00149, EC 6.3.4.16). Catalysed by carbamoyl-phosphate synthase (ammonia): CPS1 (130588855).
D-Gluconic acid => 6-Phospho-D-gluconate. ATP + D-Gluconic acid <=> ADP + 6-Phospho-D-gluconate (R01737, EC 2.7.1.12). Catalysed by gluconokinase: IDNK (130575841).
Formaldehyde => Formate. S-Formylglutathione + H2O <=> Formate + Glutathione (R00527, EC 3.1.2.12). Catalysed by S-formylglutathione hydrolase: ESD (130582795).
Formaldehyde => Formate. S-(Hydroxymethyl)glutathione + NAD+ <=> S-Formylglutathione + NADH + H+ (R06983, EC 1.1.1.284). Catalysed by S-(hydroxymethyl)glutathione dehydrogenase / alcohol dehydrogenase: 130573834.
D-Glucono-1,5-lactone => D-Gluconic acid. D-Glucono-1,5-lactone + H2O <=> D-Gluconic acid (R01519, EC 3.1.1.17). Catalysed by gluconolactonase: 130574733, 130574734.

[Modules complete in this genome]
Serine biosynthesis, glycerate-3P => serine (M00020)
Citrate cycle, second carbon oxidation, 2-oxoglutarate => oxaloacetate (M00011)
Glycolysis, core module involving three-carbon compounds (M00002)
Pentose phosphate pathway (Pentose phosphate cycle) (M00004)
PRPP biosynthesis, ribose-5P => PRPP (M00005)
Pentose phosphate pathway, oxidative phase, glucose-6P => ribulose-5P (M00006)
Glycolysis (Embden-Meyerhof pathway), glucose => pyruvate (M00001)
Pentose phosphate pathway, non-oxidative phase, fructose-6P => ribose-5P (M00007)
Propanoyl-CoA metabolism, propanoyl-CoA => succinyl-CoA (M00741)
Glycine cleavage system (M00621)
Pyruvate oxidation, pyruvate => acetyl-CoA (M00307)
